# Cardiolipin Biosynthesis CL(14:1(11Z)/18:0/20:0/20:1(13Z)) (PW010264)

Organism: Saccharomyces cerevisiae S288C
Source: YMDB

## Proteins
Probable 1-acyl-sn-glycerol-3-phosphate acyltransferase (SLC1, YDL052C, P33333); Glycerol-3-phosphate O-acyltransferase 1 (GPT1, YBL011W, P32784); Glycerol-3-phosphate O-acyltransferase 2 (GPT2, YKR067W, P36148); Lysophospholipid acyltransferase (ALE1, YOR175C, Q08548); CDP-diacylglycerol--glycerol-3-phosphate 3-phosphatidyltransferase (PGS1, YCL004W, P25578); Phosphatidate cytidylyltransferase (CDS1, YBR029C, P38221); Cardiolipin synthase (CRD1, YDL142C, Q07560); Lipase 5 (TGL5, YOR081C, Q12043); Lipase 4 (TGL4, YKR089C, P36165); Phosphatidylglycerophosphatase GEP4, mitochondrial (GEP4, YHR100C, P38812); Taz1p (N1NWI7); Cld1p (N1P9W4); Mitochondrial distribution and morphology protein 35 (MDM35, YKL053C-A, O60200); Mitochondrial distribution and morphology protein 10 (MDM10, YAL010C, P18409); Maintenance of mitochondrial morphology protein 1 (MMM1, YLL006W, P41800); Mitochondrial distribution and morphology protein 34 (MDM34, YGL219C, P53083); Phosphatidate cytidylyltransferase, mitochondrial (TAM41, YGR046W, P53230); Protein UPS1, mitochondrial (UPS1, YLR193C, Q05776); Lysophosphatidic acid:oleoyl-CoA acyltransferase 1 (LOA1, YPR139C, Q06508); Mitochondrial distribution and morphology protein 12 (MDM12, YOL009C, Q92328)

## Metabolites
Coenzyme A; Glycerol 3-phosphate; Pyrophosphate; LPA(16:0/0:0); Cytidine triphosphate; Palmityl-CoA; Dihydroxyacetone phosphate; Cytidine monophosphate; NADPH; NADP; hexadec-2-enoyl-CoA; palmitoyl-CoA; hydron; water; phosphate; PA(16:0/16:1(9Z)); CL(14:1(11Z)/18:0/20:0/20:1(13Z)); 1-MLCL(0:0/16:0/16:0/16:0); 2-MLCL(16:0/16:0/16:0/0:0); CDP-DG(14:1(11Z)/18:0); CDP-DG(20:0/20:1(13Z)); PA(14:1(11Z)/18:0); PGP(14:1(11Z)/18:0); PG(14:1(11Z)/18:0); Glycerone phosphate

## Reactions of these enzymes among the pathway's metabolites
1. PA(14:1(11Z)/18:0) + Hydrogen Ion + Cytidine triphosphate => Pyrophosphate + CDP-DG(14:1(11Z)/18:0); enzyme: Phosphatidate cytidylyltransferase (CDS1), Phosphatidate cytidylyltransferase, mitochondrial (TAM41)
2. CDP-DG(14:1(11Z)/18:0) + Glycerol 3-phosphate => PGP(14:1(11Z)/18:0) + Hydrogen Ion + Cytidine monophosphate; enzyme: CDP-diacylglycerol--glycerol-3-phosphate 3-phosphatidyltransferase (PGS1)
3. PGP(14:1(11Z)/18:0) + Water => Phosphate + PG(14:1(11Z)/18:0); enzyme: Phosphatidylglycerophosphatase GEP4, mitochondrial (GEP4)
4. PG(14:1(11Z)/18:0) + CDP-DG(20:0/20:1(13Z)) => Cytidine monophosphate + Hydrogen Ion + CL(14:1(11Z)/18:0/20:0/20:1(13Z)); enzyme: Cardiolipin synthase (CRD1)
5. CL(14:1(11Z)/18:0/20:0/20:1(13Z)) => 1-MLCL(0:0/16:0/16:0/16:0); enzyme: Cld1p (N1P9W4)
6. 2-MLCL(16:0/16:0/16:0/0:0) => CL(14:1(11Z)/18:0/20:0/20:1(13Z)); enzyme: Taz1p (N1NWI7)